AGORA2 Salmonella enterica subsp enterica serovar Enteritidis str 642044 8 1: Unassigned
Organism: Salmonella enterica subsp enterica serovar Enteritidis str 642044 8 1
6 reactions and 17 genes.

1. Oxaloacetate Decarboxylase (OAADC), EC 1.1.1.38, 1.1.1.40, 4.1.1.-, 4.1.1.3
   H+ + Oxaloacetate -> CO2 + Pyruvate  (cytosol)
   Genes: (SEEE4441_RS40225 or SEEE4441_RS39460) or (SEEE4441_RS39455 or SEEE4441_RS40230) or (SEEE4441_RS40235 or SEEE4441_RS39450)
   KEGG R00219; MetaNetX MNXR102097

2. Propanoate:CoA ligase (AMP-forming) irreversible (r0318i)
   ATP + H+ + Propionate -> Propinol adenylate + Diphosphate  (cytosol)
   Genes: WP_000083871.1 or SEEE4441_RS32335

3. Propinol Adenylate:Coa Ligase (AMP-Forming) Ec:6.2.1.17 Ec:6.2.1.1 (r0220)
   Propinol adenylate + CoA <-> AMP + H+ + Propanoyl-CoA  (cytosol)
   Genes: SEEE4441_RS32335 or WP_000083871.1
   MetaNetX MNXR5630

4. ATP:(R)-Glycerate 3-Phosphotransferase Ec:2.7.1.31 (r0339)
   ATP + D-glycerate -> 3-Phospho-D-glycerate + ADP + H+  (cytosol)
   Genes: (SEEE4441_RS39245 or SEEE4441_RS37155 or WP_000706370.1 or WP_000706485.1 or SEEE4441_RS45205 or WP_000706327.1) or (SEEE4441_RS33530 or SEEE4441_RS37430)
   MetaNetX MNXR2756

5. Isocitrate:NADP+ Oxidoreductase (Decarboxylating) Ec:1.1.1.42 (r0422)
   Isocitrate + NADP+ <-> oxalatosuccinate(3-) + H+ + NADPH  (cytosol)
   Genes: SEEE4441_RS42495
   KEGG R01899; MetaNetX MNXR105340

6. Oxalosuccinate:NADP+ Oxidoreductase (Decarboxylating) Ec:1.1.1.42 (r0082)
   oxalatosuccinate(3-) + H+ -> 2-Oxoglutarate + CO2  (cytosol)
   Genes: SEEE4441_RS42495
   KEGG R00268; MetaNetX MNXR105305